Exchange and demand reactions in Bordetella holmesii
Subsystem of 35814.53 (emmamglass/ProbioticsAndWomensHealth), a genome-scale metabolic model of Bordetella holmesii. It holds 47 reactions.

Boundary reactions, extracellular, both ways: L-Phenylalanine; Oxaloacetate; Phosphate; L-Valine; BIOT; PAN; L-Histidine; L-Tryptophan; Citrulline; Thiamin; Citrate; Thyminose; L-Leucine; Co2+; Mn2+; L-Methionine; Mg; Riboflavin; K+; Na+; Cl-; L-Tyrosine; Ca2+; Nitrate; Trithionate; Fe2+; Pyridoxol; H+; H2O; Nitrite; Ubiquinol-8; L-Alanine; L-Arginine; L-Asparagine; L-Aspartate; L-Cysteine; L-Glutamine; L-Glutamate; Glycine; L-Isoleucine; L-Lysine; L-Proline; L-Serine; L-Threonine; D-Glucose; Folate.
Boundary reactions, cytosol, leaves the system: Biomass.